# Cardiolipin Biosynthesis CL(10:0/a-13:0/14:0/23:0) (SMP0179168)

Organism: Homo sapiens
Category: Metabolic

## Description
Cardiolipin (CL) is an important component of the inner mitochondrial membrane where it constitutes about 20% of the total lipid composition. It is essential for the optimal function of numerous enzymes that are involved in mitochondrial energy metabolism (Wikipedia). Cardiolipin biosynthesis occurs mainly in the mitochondria, but there also exists an alternative synthesis route for CDP-diacylglycerol that takes place in the endoplasmic reticulum. This second route may supplement this pathway. All membrane-localized enzymes are coloured dark green in the image. First, dihydroxyacetone phosphate (or glycerone phosphate) from glycolysis is used by the cytosolic enzyme glycerol-3-phosphate dehydrogenase [NAD(+)] to synthesize sn-glycerol 3-phosphate. Second, the mitochondrial outer membrane enzyme glycerol-3-phosphate acyltransferase esterifies an acyl-group to the sn-1 position of sn-glycerol 3-phosphate to form 1-acyl-sn-glycerol 3-phosphate (lysophosphatidic acid or LPA). Third, the enzyme 1-acyl-sn-glycerol-3-phosphate acyltransferase converts LPA into phosphatidic acid (PA or 1,2-diacyl-sn-glycerol 3-phosphate) by esterifying an acyl-group to the sn-2 position of the glycerol backbone. PA is then transferred to the inner mitochondrial membrane to continue cardiolipin synthesis. Fourth, magnesium-dependent phosphatidate cytidylyltransferase catalyzes the conversion of PA into CDP-diacylglycerol. Fifth, CDP-diacylglycerol--glycerol-3-phosphate 3-phosphatidyltransferase synthesizes phosphatidylglycerophosphate (PGP). Sixth, phosphatidylglycerophosphatase and protein-tyrosine phosphatase dephosphorylates PGP to form phosphatidylglycerol (PG). Last, cardiolipin synthase catalyzes the synthesis of cardiolipin by transferring a phosphatidyl group from a second CDP-diacylglycerol to PG. It requires a divalent metal cation cofactor.

## Reactions among these elements
1. Dihydroxyacetone phosphate + NADH => Glycerol 3-phosphate + NAD; catalyst: Glycerol-3-phosphate dehydrogenase [NAD(+)], cytoplasmic (GPD1)
2. Decanoyl-CoA + Glycerol 3-phosphate => Coenzyme A + LysoPA(10:0/0:0); catalyst: Glycerol-3-phosphate acyltransferase (GPAM), glycerol-3-phosphate acyltransferase
3. LysoPA(10:0/0:0) + Anteisotridecanoyl-CoA => Coenzyme A + PA(10:0/a-13:0); catalyst: 1-Acyl-sn-glycerol-3-phosphate acyltransferase epsilon

## Proteins
Glycerol-3-phosphate dehydrogenase [NAD(+)], cytoplasmic (GPD1, P21695); 1-Acyl-sn-glycerol-3-phosphate acyltransferase epsilon (AGPAT5, Q9NUQ2); Phosphatidate cytidylyltransferase 2 (CDS2, O95674); CDP-diacylglycerol--glycerol-3-phosphate 3-phosphatidyltransferase, mitochondrial (PGS1, Q32NB8); Phosphatidylglycerophosphatase and protein-tyrosine phosphatase 1 (PTPMT1, Q8WUK0); Cardiolipin synthase (CRLS1, Q9UJA2); Glycerol-3-phosphate acyltransferase

## Genes in the diagram
GPAM

## Metabolites
Anteisotridecanoyl-CoA; Coenzyme A; Cytidine monophosphate; Cytidine triphosphate; Decanoyl-CoA; Dihydroxyacetone phosphate; Glycerol 3-phosphate; Hydrogen Ion; LysoPA(10:0/0:0); NAD; NADH; PA(10:0/a-13:0); PG(16:0/16:0); Phosphate; Pyrophosphate; Water

## References
PMID 16678169, PMID 21173190, PMID 22409430, PMID 16460752, PMID 24549054, PMID 7772607, PMID 14702039, PMID 17974005